One subsystem of Generated from BioCyc Pathway/Genome Database (bernardnguyen/RetSynth), a genome-scale metabolic model of an organism or community that the file does not name: 11 reactions and 10 genes.

1. (-)-limonene,NADPH:oxygen oxidoreductase (3-hydroxylating), EC 1.14.13.47
   (4S)-limonene + NADPH + H+ + oxygen -> (-)-trans-isopiperitenol + NADP+ + H2O  (CCO-CYTOSOL)
   Genes: (G-12052) or (G-5242) or (G-5241)

2. (-)-trans-isopiperitenol:NAD+ oxidoreductase, EC 1.1.1.223
   (-)-trans-isopiperitenol + NAD+ -> (-)-isopiperitenone + NADH + H+  (CCO-CYTOSOL)
   Genes: G-5209

3. (+)-cis-isopulegone:NADP+ oxidoreductase, EC 1.3.1.82
   (-)-isopiperitenone + NADPH + H+ -> (+)-cis-isopulegone + NADP+  (CCO-CYTOSOL)
   Genes: G-5164

4. (+)-cis-Isopulegone isomerase, EC 5.3.3.-
   (+)-cis-isopulegone <-> (+)-pulegone  (CCO-CYTOSOL)

5. 1.14.13.104-RXN
   H+ + (+)-pulegone + NADPH + oxygen -> (+)-menthofuran + NADP+ + 2 H2O  (CCO-CYTOSOL)
   Genes: G-5263

6. (+)-Pulegone reductase, EC 1.3.1.81
   (+)-pulegone + NADPH + H+ -> (+)-isomenthone + NADP+  (CCO-CYTOSOL)
   Genes: G-5165

7. RXN-5166
   H+ + (+)-isomenthone + NADPH -> (+)-neoisomenthol + NADP+  (CCO-CYTOSOL)
   Genes: (G-5201) or (G-5181)

8. RXN-5165
   H+ + (+)-isomenthone + NADPH -> (+)-isomenthol + NADP+  (CCO-CYTOSOL)
   Genes: (G-5201) or (G-5181)

9. (+)-Pulegone reductase, EC 1.3.1.81
   (+)-pulegone + NADPH + H+ -> (-)-menthone + NADP+  (CCO-CYTOSOL)
   Genes: G-5165

10. (+)-neomenthol:NADP+ oxidoreductase, EC 1.1.1.208
   H+ + NADPH + (-)-menthone -> NADP+ + (+)-neomenthol  (CCO-CYTOSOL)
   Genes: (AT3G61220) or (G-5201) or (G-5181)

11. (-)-menthol:NADP+ oxidoreductase, EC 1.1.1.207
   H+ + (-)-menthone + NADPH -> NADP+ + (-)-menthol  (CCO-CYTOSOL)
   Genes: (AT3G61220) or (G-5201) or (G-5181)

Subsystem: menthol biosynthesis